One subsystem of ModelinRefCondition_pgp182_9_12_c (bgoli/cbmpy-dev), a genome-scale metabolic model of an organism or community that the file does not name: 23 reactions.
The model file names no subsystems; reactions are grouped by the subsystem or pathway that their identifiers have in BiGG, VMH, KEGG or MetaCyc, so a group may be only a fragment of its pathway.

1. Phosphatidate phosphatase (n-C18_3)
   H2O + 1,2-dioctadec-6-9-12-trienoyl-sn-glycerol 3-phosphate → Phosphate + 1,2-Diacyl-sn-glycerol (dioctadec-6-9-12-trienoyl, n-C18_3)  (cytosol)

2. UDPgalactose_1,2-diacylglycerol 3-beta-D-galactosyltransferase (n-C18_3)
   UDPgalactose + 1,2-Diacyl-sn-glycerol (dioctadec-6-9-12-trienoyl, n-C18_3) → H+ + UDP + 1,2-Diacyl-3-beta-D-galactosyl-sn-glycerol (n-C18_3)  (cytosol)

3. digalactosyldiacylglycerol synthase (n-C18_3)
   UDPgalactose + 1,2-Diacyl-3-beta-D-galactosyl-sn-glycerol (n-C18_3) → UDP + Digalactosyl-diacylglycerol(n-C18_3)  (cytosol)

4. Phosphatidate phosphatase (n-C18_1)
   H2O + 1,2-dioctadec-9-enoyl-sn-glycerol 3-phosphate → Phosphate + 1,2-Diacyl-sn-glycerol (dioctadec-9-enoyl, n-C18_1)  (cytosol)

5. UDPgalactose_1,2-diacylglycerol 3-beta-D-galactosyltransferase (n-C18_1)
   UDPgalactose + 1,2-Diacyl-sn-glycerol (dioctadec-9-enoyl, n-C18_1) → H+ + UDP + 1,2-Diacyl-3-beta-D-galactosyl-sn-glycerol (n-C18_1)  (cytosol)

6. digalactosyldiacylglycerol synthase (n-C18_1)
   UDPgalactose + 1,2-Diacyl-3-beta-D-galactosyl-sn-glycerol (n-C18_1) → UDP + Digalactosyl-diacylglycerol(n-C18_1)  (cytosol)

7. Phosphatidate phosphatase (n-C18_4)
   H2O + 1,2-dioctadec-6-9-12-15-tetraenoyl-sn-glycerol 3-phosphate → Phosphate + 1,2-Diacyl-sn-glycerol (dioctadec-6-9-12-15-tetraenoyl, n-C18_4)  (cytosol)

8. UDPgalactose_1,2-diacylglycerol 3-beta-D-galactosyltransferase (n-C18_4)
   UDPgalactose + 1,2-Diacyl-sn-glycerol (dioctadec-6-9-12-15-tetraenoyl, n-C18_4) → H+ + UDP + 1,2-Diacyl-3-beta-D-galactosyl-sn-glycerol (n-C18_4)  (cytosol)

9. digalactosyldiacylglycerol synthase (n-C18_4)
   UDPgalactose + 1,2-Diacyl-3-beta-D-galactosyl-sn-glycerol (n-C18_4) → UDP + Digalactosyl-diacylglycerol(n-C18_4)  (cytosol)

10. Phosphatidate phosphatase (n-C18_2)
   H2O + 1,2-dioctadec-9-12-dienoyl-sn-glycerol 3-phosphate → Phosphate + 1,2-Diacyl-sn-glycerol (dioctadec-9-12-dienoyl, n-C18_2)  (cytosol)

11. UDPgalactose_1,2-diacylglycerol 3-beta-D-galactosyltransferase (n-C18_2)
   UDPgalactose + 1,2-Diacyl-sn-glycerol (dioctadec-9-12-dienoyl, n-C18_2) → H+ + UDP + 1,2-Diacyl-3-beta-D-galactosyl-sn-glycerol (n-C18_2)  (cytosol)

12. digalactosyldiacylglycerol synthase (n-C18_2)
   UDPgalactose + 1,2-Diacyl-3-beta-D-galactosyl-sn-glycerol (n-C18_2) → UDP + Digalactosyl-diacylglycerol(n-C18_2)  (cytosol)

13. UDPgalactose_1,2-diacylglycerol 3-beta-D-galactosyltransferase (n-C16_0)
   UDPgalactose + 1,2-Diacyl-sn-glycerol (dihexadecanoyl, n-C16_0) → H+ + 1,2-Diacyl-3-beta-D-galactosyl-sn-glycerol (n-C16) + UDP  (cytosol)

14. digalactosyldiacylglycerol synthase (n-C16_0)
   UDPgalactose + 1,2-Diacyl-3-beta-D-galactosyl-sn-glycerol (n-C16) → Digalactosyl-diacylglycerol(n-C16) + UDP  (cytosol)

15. UDPgalactose_1,2-diacylglycerol 3-beta-D-galactosyltransferase (n-C16_1)
   UDPgalactose + 1,2-Diacyl-sn-glycerol (dihexadec-9-enoyl, n-C16_1) → H+ + UDP + 1,2-Diacyl-3-beta-D-galactosyl-sn-glycerol (n-C16_1)  (cytosol)

16. digalactosyldiacylglycerol synthase (n-C16_1)
   UDPgalactose + 1,2-Diacyl-3-beta-D-galactosyl-sn-glycerol (n-C16_1) → UDP + Digalactosyl-diacylglycerol(n-C16_1)  (cytosol)

17. UDPgalactose_1,2-diacylglycerol 3-beta-D-galactosyltransferase (n-C18_1)
   UDPgalactose + 1,2-Diacyl-sn-glycerol (dioctadec-11-enoyl, n-C18_1) → H+ + UDP + 1,2-Diacyl-3-beta-D-galactosyl-sn-glycerol (n-C18_1)  (cytosol)

18. digalactosyldiacylglycerol synthase (n-C18_1)
   UDPgalactose + 1,2-Diacyl-3-beta-D-galactosyl-sn-glycerol (n-C18_1) → UDP + Digalactosyl-diacylglycerol(n-C18_1)  (cytosol)

19. UDPgalactose_1,2-diacylglycerol 3-beta-D-galactosyltransferase (n-C18_0)
   UDPgalactose + 1,2-Diacyl-sn-glycerol (dioctadecanoyl, n-C18_0) → H+ + UDP + 1,2-Diacyl-3-beta-D-galactosyl-sn-glycerol (n-C18_0)  (cytosol)

20. digalactosyldiacylglycerol synthase (n-C18_0)
   UDPgalactose + 1,2-Diacyl-3-beta-D-galactosyl-sn-glycerol (n-C18_0) → UDP + Digalactosyl-diacylglycerol(n-C18_0)  (cytosol)

21. Phosphatidate phosphatase (n-C18_3)
   H2O + 1,2-dioctadec-9-12-15-trienoyl-sn-glycerol 3-phosphate → Phosphate + 1,2-Diacyl-sn-glycerol (dioctadec-9-12-15-trienoyl, n-C18_3)  (cytosol)

22. UDPgalactose_1,2-diacylglycerol 3-beta-D-galactosyltransferase (n-C18_3)
   UDPgalactose + 1,2-Diacyl-sn-glycerol (dioctadec-9-12-15-trienoyl, n-C18_3) → H+ + UDP + 1,2-Diacyl-3-beta-D-galactosyl-sn-glycerol (n-C18_3)  (cytosol)

23. digalactosyldiacylglycerol synthase (n-C18_3)
   UDPgalactose + 1,2-Diacyl-3-beta-D-galactosyl-sn-glycerol (n-C18_3) → UDP + Digalactosyl-diacylglycerol(n-C18_3)  (cytosol)

Subsystem: Galactolipids metabolism